Glutamate metabolism in Escherichia coli BCE007 MS 11
Subsystem of AGORA2 Escherichia coli BCE007 MS 11, a genome-scale metabolic model of Escherichia coli BCE007 MS 11, version 2.01. It holds 12 reactions and 21 genes.

1. D-Glutamate hydro-lyase (cyclizing) (GLUHL)
   D-Glutamate <-> 5-Oxo-D-proline + Water  (cytosol)
   Genes: ECBCE007MS11_RS11200

2. glutamate racemase (GLUR), EC 5.1.1.3
   D-Glutamate <-> L-glutamate  (cytosol)
   Genes: 1116113.3.4529.peg

3. 4-aminobutyrate transaminase (ABTAr), EC 2.6.1.19
   4-Aminobutanoate + 2-Oxoglutarate <-> L-glutamate + Succinic semialdehyde  (cytosol)
   Genes: ECBCE007MS11_RS10830 or ECBCE007MS11_RS17085

4. L-Alanine Transaminase (ALATA_L), EC 2.6.1.2
   2-Oxoglutarate + L-alanine <-> L-glutamate + Pyruvate  (cytosol)
   Genes: 1116113.3.2619.peg

5. ATP:L-glutamate 1-phosphotransferase (G1PT)
   ATP + L-glutamate + proton <-> ADP + L-Glutamyl 1-phosphate  (cytosol)
   Genes: ECBCE007MS11_RS09625 or WP_000111269.1

6. Glutamine Synthetase (GLNS), EC 6.3.1.2
   ATP + L-glutamate + Ammonium -> ADP + L-glutamine + proton + hydrogenphosphate  (cytosol)
   Genes: 1116113.3.4422_18.peg

7. glutaminase (GLUN), EC 1.4.1.13, 1.4.7.1, 3.5.1.2, 3.5.1.38, 4.3.3.6, 6.3.4.2, 6.3.5.2, 6.3.5.4, 6.3.5.5
   L-glutamine + Water -> L-glutamate + Ammonium  (cytosol)
   Genes: 1116113.3.1805.peg or 1116113.3.609.peg

8. Glutamate Decarboxylase (GLUDC), EC 4.1.1.15
   L-glutamate + proton -> 4-Aminobutanoate + Carbon dioxide  (cytosol)
   Genes: (ECBCE007MS11_RS09285 or ECBCE007MS11_RS21195) or (WP_001295380.1 or WP_000978651.1)

9. L-Glutamate:NADP+ oxidoreductase (transaminating) (GLUOX), EC 1.4.1.13
   2 L-glutamate + Nicotinamide adenine dinucleotide phosphate <-> 2-Oxoglutarate + L-glutamine + proton + Nicotinamide adenine dinucleotide phosphate - reduced  (cytosol)
   Genes: (ECBCE007MS11_RS07560 or ECBCE007MS11_RS10925) and ECBCE007MS11_RS07565

10. glutamate synthase (NADH2) (GLUSx), EC 1.4.1.13
   2-Oxoglutarate + L-glutamine + proton + Nicotinamide adenine dinucleotide - reduced -> 2 L-glutamate + Nicotinamide adenine dinucleotide  (cytosol)
   Genes: 1116113.3.2775_2.peg or 1116113.3.3795_1.peg or 1116113.3.3796_2.peg

11. 1-pyrroline-5-carboxylate dehydrogenase (P5CD), EC 1.5.1.12
   1-Pyrroline-5-carboxylate + 2 Water + Nicotinamide adenine dinucleotide -> L-glutamate + proton + Nicotinamide adenine dinucleotide - reduced  (cytosol)
   Genes: ECBCE007MS11_RS18730

12. 1-pyrroline-5-carboxylate dehydrogenase (PUTA3), EC 1.5.1.12
   L-Glutamate 5-semialdehyde + Water + Nicotinamide adenine dinucleotide -> L-glutamate + 2 proton + Nicotinamide adenine dinucleotide - reduced  (cytosol)
   Genes: ECBCE007MS11_RS18730

Genes: ECBCE007MS11_RS10830, ECBCE007MS11_RS17085, 1116113.3.2619.peg, ECBCE007MS11_RS09625, WP_000111269.1, 1116113.3.4422_18.peg, ECBCE007MS11_RS09285, ECBCE007MS11_RS21195, WP_001295380.1, WP_000978651.1, ECBCE007MS11_RS11200, 1116113.3.1805.peg, 1116113.3.609.peg, ECBCE007MS11_RS07560, ECBCE007MS11_RS10925, ECBCE007MS11_RS07565, 1116113.3.4529.peg, 1116113.3.2775_2.peg, 1116113.3.3795_1.peg, 1116113.3.3796_2.peg, ECBCE007MS11_RS18730